Murein Biosynthesis in an organism or community that the file does not name
Subsystem of SRR9219852.asm1 (Gibbons-Lab/2021_microbiome_course_data), a genome-scale metabolic model of an organism or community that the file does not name. It holds 15 reactions and 19 genes.
The model file names no subsystems; reactions are grouped by the subsystem or pathway that their identifiers have in BiGG, VMH, KEGG or MetaCyc, so a group may be only a fragment of its pathway.

- 2 Undecaprenyl-diphospho-N-acetylmuramoyl-(N-acetylglucosamine)-L-ala-D-glu-meso-2,6-diaminopimeloyl-D-ala-D-ala [cytosol] → 2 H+ [cytosol] + Two linked disacharide pentapeptide murein units (uncrosslinked, middle of chain) [periplasm] + 2 Undecaprenyl diphosphate [cytosol]. Murein polymerizing transglycosylase, encoded by k141_18_143 or k141_82_258 or k141_82_321 or k141_92_257 or (k141_110_42 and k141_18_143) or (k141_110_42 and k141_82_321) or (k141_110_42 and k141_92_257) or (k141_110_42 and k141_112_60 and k141_82_263) or (k141_110_42 and k141_18_143 and k141_82_263) or (k141_110_42 and k141_82_263 and k141_82_321) or (k141_110_42 and k141_82_263 and k141_92_257). MetaNetX MNXR143249.
- Two linked disacharide pentapeptide murein units (uncrosslinked, middle of chain) → D-Alanine + Two disacharide linked murein units, pentapeptide crosslinked tetrapeptide (A2pm->D-ala) (middle of chain) in the periplasm. Murein crosslinking transpeptidase 1A:(A2pm->D-ala) (periplasm), encoded by k141_18_143 or k141_82_258 or k141_82_321 or k141_98_16 or (k141_18_143 and k141_82_258 and k141_98_16) or (k141_82_258 and k141_82_321 and k141_98_16). MetaNetX MNXR101426.
- H2O + Two disacharide linked murein units, pentapeptide crosslinked tetrapeptide (A2pm->D-ala) (middle of chain) → D-Alanine + Two disacharide linked murein units, tetrapeptide corsslinked tetrapeptide (A2pm->D-ala) (middle of chain) in the periplasm. Murein D,D-carboxypeptidase (murein5px4p) (periplasm) (EC 3.4.16.4), encoded by k141_103_233 or k141_112_86 or k141_120_121 or k141_45_48 or k141_92_155 or k141_98_19. MetaNetX MNXR143206.
- H2O + Two disacharide linked murein units, pentapeptide crosslinked tetrapeptide (A2pm->D-ala) (middle of chain) → D-Alanyl-D-alanine + Two disacharide linked murein units, tripeptide crosslinked tetrapeptide (A2pm->D-ala) (middle of chain) in the periplasm. Murein L,D-carboxypeptidase (murein5px4p) (periplasm) (EC 3.4.17.13), encoded by k141_103_240 or k141_110_87 or k141_45_73 or k141_47_292 or k141_83_58. MetaNetX MNXR143237.
- Two linked disacharide pentapeptide murein units (uncrosslinked, middle of chain) → D-Alanyl-D-alanine + Two disacharide linked murein units, pentapeptide corsslinked tripeptide (A2pm->A2pm) (middle of chain) in the periplasm. Murein crosslinking transpeptidase 1B:(A2pm->A2pm) (periplasm), encoded by k141_18_143 or k141_47_292 or k141_82_321 or k141_83_58 or k141_98_16. MetaNetX MNXR143204.
- H2O + Two disacharide linked murein units, pentapeptide corsslinked tripeptide (A2pm->A2pm) (middle of chain) → D-Alanyl-D-alanine + Two disacharide linked murein units, tripeptide crosslinked tripeptide (A2pm->A2pm) (middle of chain) in the periplasm. Murein L,D-carboxypeptidase (murein5px3p) (periplasm) (EC 3.4.17.13), encoded by k141_103_240 or k141_110_87 or k141_45_73 or k141_47_292 or k141_83_58. MetaNetX MNXR143241.
- H2O + Two linked disacharide pentapeptide murein units (uncrosslinked, middle of chain) → D-Alanine + Two linked disacharide pentapeptide and tetrapeptide murein units (uncrosslinked, middle of chain) in the periplasm. Murein D,D-carboxypeptidase (murein5p5p) (periplasm) (EC 3.4.16.4), encoded by k141_103_233 or k141_112_86 or k141_120_121 or k141_45_48 or k141_92_155 or k141_98_19. MetaNetX MNXR101431.
- H2O + Two linked disacharide pentapeptide and tetrapeptide murein units (uncrosslinked, middle of chain) → D-Alanine + Two linked disacharide tetrapeptide murein units (uncrosslinked, middle of chain) in the periplasm. Murein D,D-carboxypeptidase (murein5p4p) (periplasm) (EC 3.4.16.4), encoded by k141_103_233 or k141_112_86 or k141_120_121 or k141_45_48 or k141_92_155 or k141_98_19. MetaNetX MNXR143208.
- H2O + Two linked disacharide tetrapeptide murein units (uncrosslinked, middle of chain) → D-Alanine + Two linked disacharide tetrapeptide and tripeptide murein units (uncrosslinked, middle of chain) in the periplasm. Murein L,D-carboxypeptidase (murein4p4p) (periplasm) (EC 3.4.17.13), encoded by k141_103_240 or k141_110_87 or k141_45_73 or k141_47_292 or k141_83_58. MetaNetX MNXR143238.
- H2O + Two linked disacharide tetrapeptide and tripeptide murein units (uncrosslinked, middle of chain) → D-Alanine + Two linked disacharide tripeptide murein units (uncrosslinked, middle of chain) in the periplasm. Murein L,D-carboxypeptidase (murein4p3p) (periplasm) (EC 3.4.17.13), encoded by k141_103_240 or k141_110_87 or k141_45_73 or k141_47_292 or k141_83_58. MetaNetX MNXR143240.
- H2O + Two linked disacharide pentapeptide murein units (uncrosslinked, middle of chain) → D-Alanyl-D-alanine + Two linked disacharide pentapeptide and tripeptide murein units (uncrosslinked, middle of chain) in the periplasm. Murein L,D-carboxypeptidase (murein5p5p) (periplasm) (EC 3.4.17.13), encoded by k141_103_240 or k141_110_87 or k141_45_73 or k141_47_292 or k141_83_58. MetaNetX MNXR143239.
- H2O + Two linked disacharide pentapeptide and tripeptide murein units (uncrosslinked, middle of chain) → D-Alanine + Two linked disacharide tetrapeptide and tripeptide murein units (uncrosslinked, middle of chain) in the periplasm. Murein D,D-carboxypeptidase (murein5p3p) (periplasm) (EC 3.4.16.4), encoded by k141_103_233 or k141_112_86 or k141_120_121 or k141_45_48 or k141_92_155 or k141_98_19. MetaNetX MNXR143209.
- Two linked disacharide pentapeptide murein units (uncrosslinked, middle of chain) [periplasm] + Undecaprenyl-diphospho-N-acetylmuramoyl-(N-acetylglucosamine)-L-ala-D-glu-meso-2,6-diaminopimeloyl-D-ala-D-ala [cytosol] → H+ [cytosol] + Three linked disacharide pentapeptide murein units (uncrosslinked, middle of chain) [periplasm] + Undecaprenyl diphosphate [cytosol]. Murein polymerizing transglycosylase 2 (three linked units), encoded by k141_18_143 or k141_82_321 or k141_92_257 or (k141_110_42 and k141_18_143) or (k141_110_42 and k141_82_321) or (k141_110_42 and k141_92_257) or (k141_110_42 and k141_112_60 and k141_82_263) or (k141_110_42 and k141_18_143 and k141_82_263) or (k141_110_42 and k141_82_263 and k141_82_321) or (k141_110_42 and k141_82_263 and k141_92_257). MetaNetX MNXR143250.
- Three linked disacharide pentapeptide murein units (uncrosslinked, middle of chain) → 2 D-Alanine + Three disacharide linked murein units (pentapeptide crosslinked tetrapeptide (A2pm->D-ala) tetrapeptide corsslinked tetrapeptide (A2pm->D-ala)) (middle of chain) in the periplasm. Murein crosslinking transpeptidase 1A:(A2pm->D-ala) (periplasm), encoded by k141_18_143 or k141_82_258 or k141_82_321 or k141_98_16 or (k141_18_143 and k141_82_258 and k141_98_16) or (k141_82_258 and k141_82_321 and k141_98_16). MetaNetX MNXR143205.
- H2O + Three disacharide linked murein units (pentapeptide crosslinked tetrapeptide (A2pm->D-ala) tetrapeptide corsslinked tetrapeptide (A2pm->D-ala)) (middle of chain) → D-Alanine + Three disacharide linked murein units (tetrapeptide crosslinked tetrapeptide (A2pm->D-ala) & tetrapeptide corsslinked tetrapeptide (A2pm->D-ala)) (middle of chain) in the periplasm. Murein D,D-carboxypeptidase (murein5px4px4p) (periplasm) (EC 3.4.16.4), encoded by k141_103_233 or k141_112_86 or k141_120_121 or k141_45_48 or k141_92_155 or k141_98_19. MetaNetX MNXR143207.

Genes: k141_18_143, k141_82_258, k141_82_321, k141_98_16, k141_47_292, k141_83_58, k141_103_233, k141_112_86, k141_120_121, k141_45_48, k141_92_155, k141_98_19, k141_103_240, k141_110_87, k141_45_73, k141_92_257, k141_110_42, k141_112_60, k141_82_263